One carbon pool by folate in Campylobacter jejuni 32488
Subsystem of 1338035.3 (emmamglass/PATHGENN), a genome-scale metabolic model of Campylobacter jejuni 32488. It holds 6 reactions and 6 genes.
The model file names no subsystems; reactions are grouped by the subsystem or pathway that their identifiers have in BiGG, VMH, KEGG or MetaCyc, so a group may be only a fragment of its pathway.
Identifiers like pbk:Back11_04660 are KEGG genes, often of other species, which seem to stand in for this genome's matching genes.

1. Methenyltetrahydrofolate Cyclohydrolase, EC 3.5.4.9
   H+ + 10-Formyltetrahydrofolate <=> 5-10-Methenyltetrahydrofolate + H2O  (cytosol)
   Genes: pbk:Back11_04660 or cjz:M635_08560

2. Methylenetetrahydrofolate Dehydrogenase (Nadp+), EC 1.5.1.5
   NADPH + 5-10-Methenyltetrahydrofolate <=> NADP + 5-10-Methylenetetrahydrofolate  (cytosol)
   Genes: pbk:Back11_04660 or cjz:M635_08560

3. 5-Methyltetrahydrofolate:Nad+ Oxidoreductase, EC 1.5.1.20
   NADH + H+ + 5-10-Methylenetetrahydrofolate <=> NAD + 5-Methyltetrahydrofolate  (cytosol)
   Genes: cje:Cj1202

4. 5,10-methylenetetrahydrofolate reductase (FADH)-(NADP), EC 1.5.1.20
   NADPH + H+ + 5-10-Methylenetetrahydrofolate <=> NADP + 5-Methyltetrahydrofolate  (cytosol)
   Genes: cje:Cj1202

5. N2-Formyl-N1-(5-phospho-D-ribosyl)glycinamide formyltransferase, EC 2.1.2.2
   2 H+ + Tetrahydrofolate + N-Formyl-GAR <=> H2O + 5-10-Methenyltetrahydrofolate + GAR  (cytosol)
   Genes: cji:CJSA_0177

6. 10-Formyltetrahydrofolate:L-methionyl-tRNA N-formyltransferase, EC 2.1.2.9
   L-Methionyl-tRNA + 10-Formyltetrahydrofolate <=> N-Formylmethionyl-tRNA + H+ + Tetrahydrofolate  (cytosol)
   Genes: exm:U719_10860 or cje:Cj0098

Genes: pbk:Back11_04660, cjz:M635_08560, cje:Cj1202, cji:CJSA_0177, exm:U719_10860, cje:Cj0098